997 (emmaatlls/git_repository): Energy Production and Conversion
Organism: an organism or community that the file does not name
3 reactions.
The model file names no subsystems; reactions are grouped by the subsystem or pathway that their identifiers have in BiGG, VMH, KEGG or MetaCyc, so a group may be only a fragment of its pathway.

reaction | equation | compartment | EC | gene rule | PMID
FADH2 dehydrogenase (menaquinone 7 as acceptor) | Flavin adenine dinucleotide reduced + Menaquinone 7 → Flavin adenine dinucleotide oxidized + Menaquinol 7 | cytosol | - | - | -
Malate dehydrogenase (menaquinone 7 as acceptor) | L-Malate + Menaquinone 7 → Menaquinol 7 + Oxaloacetate | cytosol | - | - | -
Succinate dehydrogenase dehydrogenase (menaquinone 8 as acceptor) | Flavin adenine dinucleotide oxidized + 2 H+ + Menaquinone 7 + Succinate → Flavin adenine dinucleotide reduced + Fumarate + Menaquinol 7 | cytosol | - | - | -